One subsystem of KBase model GCF_000802245.2, a genome-scale metabolic model of Streptomyces pluripotens: 12 reactions and 10 genes.
The model file names no subsystems; reactions are grouped by the subsystem or pathway that their identifiers have in BiGG, VMH, KEGG or MetaCyc, so a group may be only a fragment of its pathway.

1. chorismate:L-glutamine aminotransferase, EC 2.6.1.85
   L-Glutamine + Chorismate <=> L-Glutamate + ADC  (cytosol)
   Genes: (LK06_RS27185 and LK06_RS15605) or (LK06_RS04510 and LK06_RS27185)
   KEGG R01716

2. 7,8-dihydropteroate:L-glutamate ligase (ADP-forming), EC 6.3.2.12, 6.3.2.17
   ATP + L-Glutamate + Dihydropteroate => ADP + Phosphate + H+ + Dihydrofolate  (cytosol)
   Genes: LK06_RS09890
   KEGG R02237

3. Tetrahydrofolate:L-glutamate gamma-ligase (ADP-forming), EC 6.3.2.17
   ATP + L-Glutamate + Tetrahydrofolate => ADP + Phosphate + H+ + THF-L-glutamate  (cytosol)
   Genes: LK06_RS09890
   KEGG R00942

4. 4-amino-4-deoxychorismate pyruvate-lyase, EC 4.1.3.38
   ADC => Pyruvate + H+ + ABEE  (cytosol)
   Genes: LK06_RS04505
   KEGG R05553

5. 2-amino-4-hydroxy-6-hydroxymethyl-7,8-dihydropteridine:4-aminobenzoate 2-amino-4-hydroxydihydropteridine-6-methenyltransferase, EC 2.5.1.15
   ABEE + 6-hydroxymethyl dihydropterin => H2O + Dihydropteroate  (cytosol)
   KEGG R03066

6. GTP 8,9-hydrolase, EC 3.5.4.16
   H2O + GTP => Formamidopyrimidine nucleoside triphosphate  (cytosol)
   Genes: LK06_RS32080 and LK06_RS13795
   KEGG R00428

7. formamidopyrimidine nucleoside triphosphate amidohydrolase, EC 3.5.4.16
   H2O + Formamidopyrimidine nucleoside triphosphate <=> Formate + H+ + 2,5-Diaminopyrimidine nucleoside triphosphate  (cytosol)
   Genes: LK06_RS32080 and LK06_RS13795
   KEGG R05046

8. 2,5-Diaminopyrimidine nucleoside triphosphate mutase, EC 3.5.4.16
   2,5-Diaminopyrimidine nucleoside triphosphate <=> 2,5-Diamino-6-(5'-triphosphoryl-3',4'-trihydroxy-2'-oxopentyl)- amino-4-oxopyrimidine  (cytosol)
   Genes: LK06_RS32080 and LK06_RS13795
   KEGG R05048

9. 2-Amino-4-hydroxy-6-(erythro-1,2,3-trihydroxypropyl) dihydropteridine triphosphate hydrolase, EC 3.5.4.16
   2,5-Diamino-6-(5'-triphosphoryl-3',4'-trihydroxy-2'-oxopentyl)- amino-4-oxopyrimidine => H2O + 7,8-Dihydroneopterin 3'-triphosphate  (cytosol)
   Genes: LK06_RS32080 and LK06_RS13795
   KEGG R04639

10. 2-Amino-4-hydroxy-6-(erythro-1,2,3-trihydroxypropyl) dihydropteridine triphosphate phosphohydrolase (alkaline optimum), EC 3.1.3.1
   3 H2O + 7,8-Dihydroneopterin 3'-triphosphate => 3 Phosphate + 3 H+ + Dihydroneopterin  (cytosol)
   Genes: LK06_RS25165
   KEGG R04620

11. 2-amino-4-hydroxy-6-(D-erythro-1,2,3-trihydroxypropyl)-7,8-dihydropteridine glycolaldehyde-lyase, EC 4.1.2.25
   Dihydroneopterin <=> Glycolaldehyde + 6-hydroxymethyl dihydropterin  (cytosol)
   Genes: LK06_RS13780
   KEGG R03504

12. ATP:2-amino-4-hydroxy-6-hydroxymethyl-7,8-dihydropteridine 6'-pyrophosphotransferase, EC 2.7.6.3
   ATP + 6-hydroxymethyl dihydropterin <=> AMP + H+ + 2-Amino-4-hydroxy-6-hydroxymethyl-7-8-dihydropteridinediphosphate  (cytosol)
   Genes: LK06_RS13785
   KEGG R03503

Subsystem: Folate biosynthesis